Phosphonate and phosphinate metabolism - Salmonella enterica subsp. enterica serovar Typhimurium 138736
KEGG pathway seni00440
Organism: Salmonella enterica subsp. enterica serovar Typhimurium 138736 (Prokaryotes > Bacteria > Enterobacteria > Salmonella)
The steps and any description are KEGG's general ones. This genome's genes are matched to them by orthology.
Class: Metabolism > Metabolism of other amino acids

[Reactions]
* Phosphonoacetaldehyde => Acetaldehyde. Phosphonoacetaldehyde + H2O <=> Acetaldehyde + Orthophosphate (R00747, EC 3.11.1.1). Catalysed by phosphonoacetaldehyde hydrolase: CY43_02500.
* 2-Aminoethylphosphonate => Phosphonoacetaldehyde. 2-Aminoethylphosphonate + Pyruvate <=> Phosphonoacetaldehyde + L-Alanine (R04152, EC 2.6.1.37). Catalysed by 2-aminoethylphosphonate-pyruvate transaminase: CY43_02495.
* 2-Aminoethylphosphonate => 2-Acetamidoethylphosphonate. Acetyl-CoA + 2-Aminoethylphosphonate <=> 2-Acetamidoethylphosphonate + CoA (R11479, EC 2.3.1.280). Catalysed by (aminoalkyl)phosphonate N-acetyltransferase / [protein]-L-lysine N-acetyltransferase: CY43_22375.
